Reactions with no subsystem in Enterococcus faecalis ATCC 4200
Subsystem of AGORA2 Enterococcus faecalis ATCC 4200, a genome-scale metabolic model of Enterococcus faecalis ATCC 4200, version 2.01. It holds 16 reactions and 18 genes.

- ADP [cytosol] + 4 H+ [extracellular space] + phosphate [cytosol] → ATP [cytosol] + H2O [cytosol] + 3 H+ [cytosol]. ATP synthase (four protons for one ATP) (EC 3.6.3.14), encoded by unknown gene and EFDG_RS06910 and unknown genes and EFDG_RS06895 and EFDG_RS06900 and unknown gene and (EFDG_RS06915 or WP_002356559.1) and EFDG_RS06905.
- 2 H+ [cytosol] + 0.5 O2 [cytosol] + Ubiquinol-8 [cytosol] → H2O [cytosol] + 2 H+ [extracellular space] + Ubiquinone-8 [cytosol]. cytochrome oxidase bd (ubiquinol-8: 2 protons) (EC 1.10.3.14), encoded by 565642.4.2484_19.peg or 565642.4.2485.peg.
- 2 Fe2+ + H+ + NAD+ ⇌ 2 Fe3+ + NADH in the cytosol. Fe2 NAD oxidoreductase, encoded by EFDG_RS12565.
- 0.0030965 10-Formyltetrahydrofolate + 0.0030965 2-Demethylmenaquinone 8 + 0.0030965 5-Methyltetrahydrofolate + 0.0030965 acyl carrier protein + 0.025011 Peptidoglycan polymer (n subunits) + 0.0030965 Adenosylcobalamin + 0.42793 L-alanine + 0.0030965 S-Adenosyl-L-methionine + 0.2467 L-arginine + 0.20083 L-asparagine + 0.20083 L-aspartate + 40.1102 ATP + 0.0030965 calcium(2+) + 0.0030965 Chloride + 0.010648 cardiolipin (tetraoctadecanoyl, n-C18:0) + 0.010648 cardiolipin (14-methyl-hexadecanoyl, anteiso-C17) + 0.010648 cardiolipin (15-methyl-hexadecanoyl, iso-C17) + 0.0030965 CoA + 0.0030965 Co2+ + 0.084104 CTP + 0.0030965 Cu2+ + 0.076147 L-cysteine + 0.019868 dATP + 0.012177 dCTP + 0.012177 dGTP + DNA replication + 0.019868 dTTP + 0.0030965 FAD + 0.0030965 Fe2+ + 0.0030965 Fe3+ + 0.21909 L-glutamine + 0.21909 L-glutamate + 0.50987 Glycine + 0.001806 glycerol teichoic acid (n=45), linked, unsubstituted + 0.001806 glycerol teichoic acid (n=45), linked, D-ala substituted + 0.001806 glycerol teichoic acid (n=45), linked, glucose substituted + 0.0030965 Reduced glutathione + 0.13541 GTP + 35.5403 H2O + 0.079264 L-histidine + 0.2418 L-isoleucine + 0.0030965 potassium + 0.37539 L-leucine + 0.28544 L-lysine + 0.1278 L-methionine + 0.0030965 magnesium + 0.0030965 Mn2+ + 0.0030965 Menaquinone 8 + 0.0030965 NAD+ + 0.0030965 NADP+ + 0.010648 phosphatidylethanolamine (dioctadecanoyl, n-C18:0) + 0.010648 Phosphatidylethanolamine (14-methyl-hexadecanoyl, anteiso-C17) + 0.010648 Phosphatidylethanolamine (15-methyl-hexadecanoyl, iso-C17) + 0.010648 Phosphatidylglycerol (dioctadecanoyl, n-C18:0) + 0.010648 Phosphatidylglycerol (14-methyl-hexadecanoyl, anteiso-C17) + 0.010648 Phosphatidylglycerol (15-methyl-hexadecanoyl, iso-C17) + 0.15452 L-phenylalanine + 0.0030965 Protoheme + 0.18435 L-proline + Protein biosynthesis + 0.0030965 Putrescine + 0.0030965 Pyridoxal 5-phosphate + 0.0030965 Ubiquinone-8 + 0.0030965 Riboflavin + RNA transcription + 0.17946 L-serine + 0.0030965 Siroheme + 0.0030965 sulfate + 0.0030965 Spermidine + 0.001885 minor teichoic acid (acetylgalactosamine glucose phosphate, n=30) + 0.0030965 5,6,7,8-Tetrahydrofolate + 0.0030965 Thiamine diphosphate + 0.21107 L-threonine + 0.047202 L-tryptophan + 0.12068 L-tyrosine + 0.025011 Undecaprenyl diphosphate + 0.001806 UDP-D-glucuronate + 0.090832 UTP + 0.35223 L-valine + 0.0030965 Zinc → 0.025011 Peptidoglycan polymer (n-1 subunits) + 40 ADP + 0.0030965 apoprotein + Produced biomass + 0.0030965 Cobinamide + 0.0030965 5,6-Dimethylbenzimidazole + 40 H+ + 39.9969 phosphate + 0.48461 Diphosphate in the cytosol. bio1, no gene assigned.
- H+ + NADH + Riboflavin → NAD+ + Reduced riboflavin in the cytosol. flavin reductase (NAD) (EC 1.5.1.36, 1.5.1.41), encoded by EFDG_RS11960.
- Reduced ferredoxin + NADP+ → Oxidized ferredoxin + H+ + NADPH in the cytosol. frdo (EC 1.18.1.2), encoded by WP_002368301.1.
- Hydrogen [cytosol] + 2 H+ [cytosol] + Ubiquinone-8 [cytosol] → 2 H+ [extracellular space] + Ubiquinol-8 [cytosol]. hydrogenase (ubiquinone-8: 2 protons) (EC 1.12.99.6), encoded by unknown genes and EFDG_RS20100 and unknown genes.
- H+ + NADH + Ubiquinone-8 → NAD+ + Ubiquinol-8 in the cytosol. NADH dehydrogenase (ubiquinone-8 ) (EC 1.6.5.3), encoded by EFDG_RS09205 or WP_002424903.1 or EFDG_RS20070 or WP_002364245.1 or EFDG_RS15410.
- 4.5 H+ [cytosol] + NADH [cytosol] + Ubiquinone-8 [cytosol] → 3.5 H+ [extracellular space] + NAD+ [cytosol] + Ubiquinol-8 [cytosol]. NADH dehydrogenase (ubiquinone-8 & 3.5 protons) (EC 1.6.5.3), encoded by WP_002361833.1.
- 2 H+ [cytosol] + Menaquinol 8 [cytosol] + 0.5 O2 [cytosol] → H2O [cytosol] + 2 H+ [extracellular space] + Menaquinone 8 [cytosol]. cytochrome oxidase bd (menaquinol-8: 2 protons) (EC 1.10.3.12), encoded by 565642.4.2484_19.peg or 565642.4.2485.peg.
- H+ + Menaquinone 8 + NADH → Menaquinol 8 + NAD+ in the cytosol. NADH dehydrogenase (menaquinone-8 & 0 protons) (EC 1.6.5.3), encoded by EFDG_RS20070 or EFDG_RS09205 or WP_002424903.1 or WP_002364245.1 or EFDG_RS15410.
- H+ + Menaquinol 8 + Trimethylamine N-oxide → H2O + Menaquinone 8 + trimethylamine in the cytosol. Trimethylamine N-oxide reductase (menaquinol 8) (EC 1.6.6.9), no gene assigned.
- 3 H+ [cytosol] + Menaquinone 8 [cytosol] + NADH [cytosol] → 2 H+ [extracellular space] + Menaquinol 8 [cytosol] + NAD+ [cytosol]. NADH dehydrogenase (menaquinone-8 & 2 protons) (EC 1.6.5.3), encoded by WP_002361833.1.
- 2-Demethylmenaquinone 8 [cytosol] + 3.8 H+ [cytosol] + NADH [cytosol] → 2-Demethylmenaquinol 8 [cytosol] + 2.8 H+ [extracellular space] + NAD+ [cytosol]. NADH dehydrogenase (demethylmenaquinone-8 & 2.8 protons) (EC 1.6.5.3), encoded by WP_002361833.1.
- 2-Demethylmenaquinol 8 + H+ + Trimethylamine N-oxide → 2-Demethylmenaquinone 8 + H2O + trimethylamine in the cytosol. Trimethylamine N-oxide reductase (demethylmenaquinol 8) (EC 1.6.6.9), no gene assigned.
- 2-Demethylmenaquinone 8 + H+ + NADH → 2-Demethylmenaquinol 8 + NAD+ in the cytosol. NADH dehydrogenase (demethylmenaquinone-8 & 0 protons) (EC 1.6.5.3), encoded by EFDG_RS15410 or WP_002364245.1 or EFDG_RS09205 or WP_002424903.1 or EFDG_RS20070.

Genes: EFDG_RS06910, EFDG_RS06895, EFDG_RS06900, EFDG_RS06915, WP_002356559.1, EFDG_RS06905, 565642.4.2484_19.peg, 565642.4.2485.peg, EFDG_RS12565, EFDG_RS11960, WP_002368301.1, EFDG_RS20100, EFDG_RS20070, EFDG_RS09205, WP_002424903.1, WP_002364245.1, EFDG_RS15410, WP_002361833.1